MIT1002_MajorityRule_SEED_model (C-CoMP-STC/GEM-mit1002): Pyrimidine metabolism
Organism: Alteromonas macleodii
52 reactions and 48 genes.
The model file names no subsystems; reactions are grouped by the subsystem or pathway that their identifiers have in BiGG, VMH, KEGG or MetaCyc, so a group may be only a fragment of its pathway.

- ATP + CMP + H+ <-> ADP + CDP in the cytosol_0. ATP:CMP phosphotransferase (EC 2.7.4.14, 2.7.4.25), encoded by MIT1002_02190.
- CDP + trdrd -> H2O + dCDP + trdox in the cytosol_0. 2'-Deoxycytidine diphosphate:oxidized-thioredoxin 2'-oxidoreductase (EC 1.17.4.1), encoded by MIT1002_02196 or MIT1002_02195.
- ATP + dCDP <-> ADP + dCTP in the cytosol_0. ATP dCDP phosphotransferase (EC 2.7.4.6), encoded by MIT1002_02793.
- H2O + H+ + dCTP -> NH3 + dUTP in the cytosol_0. dCTP aminohydrolase (EC 3.5.4.13), encoded by MIT1002_02489.
- ATP + dUDP <-> ADP + dUTP in the cytosol_0. ATP dUDP phosphotransferase (EC 2.7.4.6), encoded by MIT1002_02793.
- H2O + dCTP -> PPi + 2 H+ + dCMP in the cytosol_0. dCTP nucleotidohydrolase (EC 3.6.1.12, 3.6.1.65, 3.6.1.9), encoded by MIT1002_00223.
- ATP + H+ + dCMP <-> ADP + dCDP in the cytosol_0. ATP dCMP phosphotransferase (EC 2.7.4.14, 2.7.4.25), encoded by MIT1002_02190.
- H2O + dCMP -> Phosphate + Deoxycytidine in the cytosol_0. 2'-Deoxycytidine 5'-monophosphate phosphohydrolase (EC 3.1.3.-, 3.1.3.5), encoded by MIT1002_00705 or MIT1002_02307 or MIT1002_03991 or MIT1002_00703 or MIT1002_00704 or MIT1002_00713.
- H2O + H+ + Deoxycytidine -> NH3 + Deoxyuridine in the cytosol_0. Deoxycytidine aminohydrolase (EC 3.5.4.14, 3.5.4.5), encoded by MIT1002_01918.
- ATP + Deoxyuridine -> ADP + H+ + dUMP in the cytosol_0. ATP:deoxyuridine 5'-phosphotransferase (EC 2.7.1.21), encoded by MIT1002_02889.
- H2O + dUMP -> Phosphate + Deoxyuridine in the cytosol_0. 2 Deoxyuridine 5 monophosphate phosphohydrolase (EC 3.1.3.5), encoded by MIT1002_00705 or MIT1002_02307 or MIT1002_00703 or MIT1002_03991 or MIT1002_00713 or MIT1002_00704.
- 5-10-Methylenetetrahydrofolate + dUMP -> dTMP + Dihydrofolate in the cytosol_0. 5,10-Methylenetetrahydrofolate:dUMP C-methyltransferase (EC 2.1.1.45), encoded by MIT1002_00651.
- H2O + dTMP -> Phosphate + Thymidine in the cytosol_0. Thymidylate 5'-phosphohydrolase (EC 3.1.3.35, 3.1.3.5), encoded by MIT1002_00705 or MIT1002_02307 or MIT1002_03991 or MIT1002_00703 or MIT1002_00704 or MIT1002_00713.
- ATP + Thymidine -> ADP + H+ + dTMP in the cytosol_0. ATP:thymidine 5'-phosphotransferase (EC 2.7.1.21), encoded by MIT1002_02889.
- ATP + H+ + dTMP <-> ADP + dTDP in the cytosol_0. ATP:dTMP phosphotransferase (EC 2.7.4.12, 2.7.4.13, 2.7.4.9), encoded by MIT1002_01738.
- ATP + dTDP <-> ADP + TTP in the cytosol_0. ATP dTDP phosphotransferase (EC 2.7.4.6), encoded by MIT1002_02793.
- ATP + CDP <-> ADP + CTP in the cytosol_0. ATP CDP phosphotransferase (EC 2.7.4.6), encoded by MIT1002_02793.
- H2O + CTP + H+ -> NH3 + UTP in the cytosol_0. CTP aminohydrolase (EC 3.5.4.13), encoded by MIT1002_02489.
- H2O + ATP + L-Glutamine + UTP -> ADP + Phosphate + L-Glutamate + CTP + 2 H+ in the cytosol_0. UTP L glutamine amido ligase ADP forming (EC 6.3.4.2), encoded by MIT1002_00952.
- H2O + CTP -> PPi + CMP + 2 H+ in the cytosol_0. CTP diphosphohydrolase diphosphate forming (EC 3.6.1.-, 3.6.1.65, 3.6.1.8), encoded by MIT1002_00795.
- ATP + NH3 + UTP -> ADP + Phosphate + CTP + 2 H+ in the cytosol_0. UTP:ammonia ligase(ADP-forming) (EC 6.3.4.2), encoded by MIT1002_00952.
- UTP + Cytidine -> UDP + CMP + H+ in the cytosol_0. UTP:cytidine 5'-phosphotransferase (EC 2.7.1.48), encoded by MIT1002_03498.
- ATP + UDP <-> ADP + UTP in the cytosol_0. ATP UDP phosphotransferase (EC 2.7.4.6), encoded by MIT1002_02793.
- ATP + 2'-Deoxy-5-hydroxymethylcytidine-5'-diphosphate -> ADP + 2'-Deoxy-5-hydroxymethylcytidine-5'-triphosphate in the cytosol_0. ATP 2 deoxy 5 hydroxymethylcytidine 5 diphosphate phosphotransferase (EC 2.7.4.6), encoded by MIT1002_02793.
- H2O + UDP-glucose -> 2 H+ + Glucose-1-phosphate + UMP in the cytosol_0. UDP glucose glucophosphohydrolase (EC 3.6.1.45, 3.6.1.8, 3.6.1.9), encoded by MIT1002_00223.
- H2O + UMP -> Phosphate + Uridine in the cytosol_0. Uridine 5'-monophosphate phosphohydrolase (EC 3.1.3.5), encoded by MIT1002_00705 or MIT1002_03991 or MIT1002_00703 or MIT1002_00704 or MIT1002_00713.
- GTP + Uridine -> GDP + H+ + UMP in the cytosol_0. GTP:uridine 5'-phosphotransferase (EC 2.7.1.48), encoded by MIT1002_03498.
- ATP + H+ + UMP <-> ADP + UDP in the cytosol_0. ATP UMP phosphotransferase (EC 2.7.4.14, 2.7.4.22, 2.7.4.4), encoded by MIT1002_01006.
- ITP + Uridine <-> H+ + IDP + UMP in the cytosol_0. ITP:uridine 5'-phosphotransferase (EC 2.7.1.48), encoded by MIT1002_03498.
- ATP + Uridine -> ADP + H+ + UMP in the cytosol_0. ATP:uridine 5'-phosphotransferase (EC 2.7.1.48), encoded by MIT1002_03498.
- H2O + S-Dihydroorotate <-> H+ + N-Carbamoyl-L-aspartate in the cytosol_0. (S)-Dihydroorotate amidohydrolase (EC 3.5.2.3), encoded by MIT1002_03750 or MIT1002_04065 or MIT1002_01475.
- H2O + CMP -> Phosphate + Cytidine in the cytosol_0. Cytidine-5'-monophosphate phosphohydrolase (EC 3.1.3.5, 3.1.3.91), encoded by MIT1002_03991 or MIT1002_00703 or MIT1002_00704 or MIT1002_00713 or MIT1002_00705.
- GTP + Cytidine -> GDP + CMP + H+ in the cytosol_0. GTP:cytidine 5'-phosphotransferase (EC 2.7.1.-, 2.7.1.48), encoded by MIT1002_03498.
- ATP + Cytidine -> ADP + CMP + H+ in the cytosol_0. ATP:cytidine 5'-phosphotransferase (EC 2.7.1.-, 2.7.1.213, 2.7.1.48), encoded by MIT1002_03498.
- H2O + H+ + Cytidine -> NH3 + Uridine in the cytosol_0. Cytidine aminohydrolase (EC 3.5.4.5), encoded by MIT1002_01918.
- Uracil + PRPP -> PPi + H+ + UMP in the cytosol_0. UMP diphosphate phospho alpha D ribosyltransferase (EC 2.4.2.9), encoded by MIT1002_02893.
- H2O + UppppU -> UTP + H+ + UMP in the cytosol_0. P1 P4 bis5 uridyl tetraphosphate uridylohydrolase (EC 3.6.1.17), encoded by MIT1002_00744.
- S-Dihydroorotate + Chinone <-> Orotate + Quinol in the cytosol_0. (S)-dihydroorotate:quinone oxidoreductase (EC 1.3.5.2), encoded by MIT1002_02035.
- PRPP + Orotate -> PPi + H+ + Orotidylic acid in the cytosol_0. Orotidine 5 phosphate diphosphate phospho alpha D ribosyl transferase (EC 2.4.2.10), encoded by MIT1002_04070.
- H+ + Orotidylic acid -> CO2 + UMP in the cytosol_0. orotidine 5 phosphate carboxy lyase UMP forming (EC 4.1.1.23), encoded by MIT1002_02184.
- H2O + 2 ATP + L-Glutamine + H2CO3 -> 2 ADP + Phosphate + L-Glutamate + 2 H+ + Carbamoylphosphate in the cytosol_0. hydrogen carbonate L glutamine amido ligase ADP forming carbamate phosphorylating (EC 6.3.5.5), encoded by MIT1002_01467 or MIT1002_01466.
- L-Aspartate + Carbamoylphosphate -> Phosphate + H+ + N-Carbamoyl-L-aspartate in the cytosol_0. Carbamoyl-phosphate:L-aspartate carbamoyltransferase (EC 2.1.3.2), encoded by MIT1002_00423.
- H2O + CMP <-> ribose-5-phosphate + Cytosine in the cytosol_0. Cytidine 5 monophosphate phosphoribohydrolase (EC 3.2.2.10), encoded by MIT1002_00986.
- Uracil + ribose-5-phosphate -> H2O + Pseudouridine 5'-phosphate in the cytosol_0. uracil hydro lyase adding D ribose 5 phosphatepseudouridine 5 phosphate forming (EC 3.2.-.-, 4.2.1.70), encoded by MIT1002_02679 or MIT1002_01773 or MIT1002_01435 or MIT1002_01725 or MIT1002_01829 or MIT1002_01219 or MIT1002_02529 or MIT1002_00658.
- UDP + trdrd -> H2O + dUDP + trdox in the cytosol_0. 2 Deoxyuridine 5 diphosphate oxidized thioredoxin 2 oxidoreductase (EC 1.17.4.1), encoded by MIT1002_02196 or MIT1002_02195.
- NADP + trdrd -> NADPH + H+ + trdox in the cytosol_0. NADPH oxidized thioredoxin oxidoreductase (EC 1.6.4.5, 1.8.1.9), encoded by MIT1002_02235 or MIT1002_01838.
- NADP + Hydracrylic acid <-> NADPH + H+ + 3-Oxopropanoate in the cytosol_0. 3 hydroxypropionate NADP plus oxidoreductase (EC 1.1.1.-, 1.1.1.298), encoded by MIT1002_03464.
- H2O + (2Z)-3-(carbamoylamino)prop-2-enoate <-> H+ + Carbamate + (2Z)-3-aminoprop-2-enoate in the cytosol_0. Ureidoacrylate amidohydrolase (EC 3.5.1.110), encoded by MIT1002_03467.
- H2O + (2Z)-3-(carbamoylamino)prop-2-eneperoxoic acid <-> H+ + Carbamate + (2Z)-3-aminoprop-2-eneperoxoic acid in the cytosol_0. (Z)-3-ureidoacrylate-peracid amidohydrolase (EC 3.5.1.-, 3.5.1.110), encoded by MIT1002_03467.
- (2Z)-3-aminoprop-2-enoate -> (2Z)-3-aminoprop-2-eneperoxoic acid in the cytosol_0. R09982, encoded by MIT1002_03466.
- H2O + H+ + (2Z)-3-aminoprop-2-enoate -> NH3 + 3-Oxopropanoate in the cytosol_0. R09983 (EC 3.5.1.-), encoded by MIT1002_03465.
- O2 + Uracil + FMNH2 -> FMN + (2Z)-3-(carbamoylamino)prop-2-eneperoxoic acid in the cytosol_0. uracil FMNH2 oxygen oxidoreductase uracil hydroxylating ring opening (EC 1.14.99.46), encoded by MIT1002_03463 or MIT1002_03468.